Propanoate metabolism in Sarcina nov ERR2221229
Subsystem of AGORA2 Sarcina nov ERR2221229, a genome-scale metabolic model of Sarcina nov ERR2221229, version 2.01. It holds 5 reactions and 9 genes.

reaction | equation | compartment | EC | gene rule | PMID
12PPDSDH: S Propane 1 2 diol dehydratase | (S)-propane-1,2-diol => H2O + Propanal | cytosol | 4.2.1.28 | ERR2221229.contigs.RAST.CDS.1785 or ERR2221229.contigs.RAST.CDS.1787 or ERR2221229.contigs.RAST.CDS.1786 | -
AACOAT: Acetoacetyl Coenzyme A:Acetate Coa-Transferase | Acetoacetate + ATP + CoA => Acetoacetyl-CoA + AMP + Diphosphate | cytosol | 6.2.1.16 | (ERR2221229.contigs.RAST.CDS.337 or ERR2221229.contigs.RAST.CDS.333) and unknown gene | -
OBTFL: 2-Oxobutanoate formate lyase | 2-Oxobutanoate + CoA => Formate + Propanoyl-CoA | cytosol | 2.3.1.54 | ERR2221229.contigs.RAST.CDS.2070 | -
PTA2: Phosphate acetyltransferase | phosphate + Propanoyl-CoA => CoA + Propanoyl phosphate | cytosol | 2.3.1.8 | ERR2221229.contigs.RAST.CDS.2764 | -
PPAKr: Propionate kinase | ADP + Propanoyl phosphate <=> ATP + Propionate | cytosol | 2.7.2.1 | ERR2221229.contigs.RAST.CDS.514 or ERR2221229.contigs.RAST.CDS.2765 | -

Genes: ERR2221229.contigs.RAST.CDS.1785, ERR2221229.contigs.RAST.CDS.1787, ERR2221229.contigs.RAST.CDS.1786, ERR2221229.contigs.RAST.CDS.337, ERR2221229.contigs.RAST.CDS.333, ERR2221229.contigs.RAST.CDS.2070, ERR2221229.contigs.RAST.CDS.514, ERR2221229.contigs.RAST.CDS.2765, ERR2221229.contigs.RAST.CDS.2764